A KEGG organism pathway
Organism: Phaeobacter sp. LSS9 (Prokaryotes > Bacteria > Alphaproteobacteria > Phaeobacter)
Derived from the reference map by orthology, which does not show that the pathway is active here.

## Reactions
Sulfate => Adenylyl sulfate. ATP + Sulfate <=> Diphosphate + Adenylyl sulfate (R00529, EC 2.7.7.4). Catalysed by sulfate adenylyltransferase: D1820_07285.
3'-Phosphoadenylyl sulfate => Sulfite. Thioredoxin + 3'-Phosphoadenylyl sulfate <=> Thioredoxin disulfide + Sulfite + Adenosine 3',5'-bisphosphate (R02021, EC 1.8.4.8). Catalysed by phosphoadenosine phosphosulfate reductase: D1820_05845.
Sulfite => Hydrogen sulfide. Hydrogen sulfide + 3 NADP+ + 3 H2O <=> Sulfite + 3 NADPH + 3 H+ (R00858, EC 1.8.1.2). Catalysed by sulfite reductase (NADPH) hemoprotein beta-component: D1820_05840.
Thiosulfate => Sulfate. Thiosulfate + 5 H2O + 8 Ferricytochrome c <=> 2 Sulfate + 8 Ferrocytochrome c + 10 H+ (R10151). Catalysed by L-cysteine S-thiosulfotransferase: soxA (D1820_02255); L-cysteine S-thiosulfotransferase: soxX (D1820_02240); S-sulfosulfanyl-L-cysteine sulfohydrolase: soxB (D1820_02260); sulfane dehydrogenase subunit SoxC: soxC (D1820_02265); sulfur-oxidizing protein SoxY: soxY (D1820_02245); sulfur-oxidizing protein SoxZ: soxZ (D1820_02250); S-disulfanyl-L-cysteine oxidoreductase SoxD: D1820_02270.
Hydrogen sulfide => L-Cysteine. O-Acetyl-L-serine + Hydrogen sulfide <=> L-Cysteine + Acetate (R00897, EC 2.5.1.47). Catalysed by cysteine synthase: D1820_02975.

The pathway described above: Sulfur cycle - Phaeobacter sp. LSS9
KEGG pathway phq01320
Class: Pathway map

## Modules complete in this genome
Cysteine biosynthesis, serine => cysteine (M00021)
Sulfur oxidation, SOX system, thiosulfate => sulfate (M00595)
